Pantothenate and CoA biosynthesis in Klebsiella pneumoniae subsp. pneumoniae (strain ATCC 700721 / MGH 78578)
Subsystem of Path2Models BMID000000140525, a genome-scale metabolic model of Klebsiella pneumoniae subsp. pneumoniae (strain ATCC 700721 / MGH 78578). It holds 20 reactions and 25 genes.
The model assigns no subsystems; reactions are grouped by the KEGG pathway of their KEGG reaction, so a group may be only a fragment of its pathway. Arrows are two-way because the pipeline did not curate directions.

- H(+) + 2 pyruvate <-> CO(2) + 2-acetyllactate in the intracellular. pyruvate:pyruvate acetaldehydetransferase (decarboxylating) (EC 2.2.1.6, 4.1.3.18), encoded by KPN_00082 or KPN_00083 or KPN_02060 or KPN_03085 or KPN_03360 or KPN_04073 or KPN_04074 or KPN_04267 or KPN_04268.
- H(+) + 2-acetyllactate + NADPH <-> NADP(+) + 2,3-dihydroxy-3-methylbutanoate in the intracellular. 2,3-Dihydroxy-3-methylbutanoate:NADP+ oxidoreductase (isomerizing) (EC 1.1.1.86), encoded by KPN_04273.
- 2,3-dihydroxy-3-methylbutanoate <-> H2O + 3-methyl-2-oxobutanoate in the intracellular. 2,3-Dihydroxy-3-methylbutanoate hydro-lyase (EC 4.2.1.9), encoded by KPN_04270.
- 3-methyl-2-oxobutanoate + L-glutamate <-> L-valine zwitterion + 2-oxoglutarate in the intracellular. L-Valine:2-oxoglutarate aminotransferase (EC 2.6.1.42, 2.6.1.6), encoded by KPN_04269 or KPN_02680 or KPN_03936.
- (6R)-5,10-methylenetetrahydrofolate + H2O + 3-methyl-2-oxobutanoate <-> (6S)-5,6,7,8-tetrahydrofolate + 2-dehydropantoate in the intracellular. 5,10-Methylenetetrahydrofolate:3-methyl-2-oxobutanoate hydroxymethyltransferase (EC 2.1.2.11), encoded by KPN_00141.
- H(+) + NADPH + 2-dehydropantoate <-> NADP(+) + (R)-pantoate in the intracellular. (R)-Pantoate:NADP+ 2-oxidoreductase (EC 1.1.1.169), encoded by KPN_00378 or KPN_01456.
- H(+) + diphosphate(3-) + AMP + (R)-pantothenate <-> beta-alanine zwitterion + ATP + (R)-pantoate in the intracellular. (R)-Pantoate:beta-alanine ligase (AMP-forming) (EC 6.3.2.1), encoded by KPN_00140.
- H(+) + L-aspartate(1-) <-> CO(2) + beta-alanine zwitterion in the intracellular. L-aspartate 1-carboxy-lyase (beta-alanine-forming) (EC 4.1.1.11, 4.1.1.15), encoded by KPN_00139.
- H2O + (R)-pantothenate <-> beta-alanine zwitterion + (R)-pantoate in the intracellular. Pantothenate amidohydrolase (EC 3.5.1.22), encoded by KPN_00140.
- H(+) + N-[(R)-4-phosphonatopantothenoyl]-L-cysteinate <-> CO(2) + D-pantetheine 4'-phosphate in the intracellular. N-[(R)-4'-Phosphopantothenoyl]-L-cysteine carboxy-lyase (EC 4.1.1.36), encoded by KPN_03979.
- H2O + holo-[acyl-carrier protein] <-> apo-[acyl-carrier protein] + D-pantetheine 4'-phosphate in the intracellular. [Acyl-carrier-protein] 4'-pantetheine-phosphohydrolase (EC 3.1.4.14), encoded by KPN_00355.
- CoA + apo-[acyl-carrier protein] <-> adenosine 3',5'-bisphosphate + holo-[acyl-carrier protein] in the intracellular. CoA:apo-[acyl-carrier-protein] pantetheinephosphotransferase (EC 2.7.8.-, 2.7.8.7), encoded by KPN_02888.
- H(+) + D-pantetheine 4'-phosphate + ADP <-> pantetheine + ATP in the intracellular. ATP:pantothenate 4'-phosphotransferase (EC 2.7.1.33, 2.7.1.34), encoded by KPN_04352.
- H(+) + ATP + D-pantetheine 4'-phosphate <-> diphosphate(3-) + 3'-dephospho-CoA(2-) in the intracellular. ATP:pantetheine-4'-phosphate adenylyltransferase (EC 2.7.7.3), encoded by KPN_03974.
- H(+) + CoA + ADP <-> ATP + 3'-dephospho-CoA(2-) in the intracellular. ATP:dephospho-CoA 3'-phosphotransferase (EC 2.7.1.24), encoded by KPN_00106.
- H2O + 3'-dephospho-CoA(2-) <-> 2 H(+) + AMP + D-pantetheine 4'-phosphate in the intracellular. Dephospho-CoA nucleotidohydrolase (EC 3.6.1.9), encoded by KPN_03974.
- H(+) + diphosphate(3-) + AMP + N-[(R)-4-phosphonatopantothenoyl]-L-cysteinate <-> ATP + (R)-4'-phosphopantothenate + L-cysteine zwitterion in the intracellular. (R)-4'-Phosphopantothenate:L-cysteine ligase (EC 6.3.2.5), encoded by KPN_03979.
- (R)-4'-phosphopantothenate + L-cysteine zwitterion + CTP(3-) <-> H(+) + diphosphate(3-) + CMP + N-[(R)-4-phosphonatopantothenoyl]-L-cysteinate in the intracellular. (R)-4'-Phosphopantothenate:L-cysteine ligase (EC 6.3.2.5), encoded by KPN_03979.
- H(+) + N-[(R)-4-phosphonatopantothenoyl]-L-cysteinate + ADP <-> ATP + N-[(R)-pantothenoyl]-L-cysteinate in the intracellular. ATP:pantothenate 4'-phosphotransferase (EC 2.7.1.33), encoded by KPN_04352.
- H(+) + (R)-4'-phosphopantothenate + ADP <-> ATP + (R)-pantothenate in the intracellular. ATP:pantothenate 4'-phosphotransferase (EC 2.7.1.33), encoded by KPN_04352.